Pathway: Inositol phosphate metabolism - Enterococcus faecium ATCC 8459 = NRRL B-2354
KEGG pathway efm00562
Organism: Enterococcus faecium ATCC 8459 = NRRL B-2354 (Prokaryotes > Bacteria > Bacilli > Enterococcus)
The steps and any description are KEGG's general ones. This genome's genes are matched to them by orthology.
Class: Metabolism > Carbohydrate metabolism

Reactions
* 1D-myo-Inositol 3-phosphate => myo-Inositol. 1D-myo-Inositol 3-phosphate + H2O <=> myo-Inositol + Orthophosphate (R01187, EC 3.1.3.25). Catalysed by myo-inositol-1(or 4)-monophosphatase: M7W_1728.
* Inositol 1-phosphate => myo-Inositol. Inositol 1-phosphate + H2O <=> myo-Inositol + Orthophosphate (R01185, EC 3.1.3.25). Catalysed by myo-inositol-1(or 4)-monophosphatase: M7W_1728.
* Glycerone phosphate => D-Glyceraldehyde 3-phosphate. D-Glyceraldehyde 3-phosphate <=> Glycerone phosphate (R01015, EC 5.3.1.1). Catalysed by triosephosphate isomerase (TIM): M7W_936.
* myo-Inositol 4-phosphate => myo-Inositol. myo-Inositol 4-phosphate + H2O <=> myo-Inositol + Orthophosphate (R01186, EC 3.1.3.25). Catalysed by myo-inositol-1(or 4)-monophosphatase: M7W_1728.
